One subsystem of bin_101 (hariszaf/microbetag), a genome-scale metabolic model of an organism or community that the file does not name: 3 reactions and 11 genes.
The model file names no subsystems; reactions are grouped by the subsystem or pathway that their identifiers have in BiGG, VMH, KEGG or MetaCyc, so a group may be only a fragment of its pathway.

1. GABA transport via ABC system  periplasm
   4-Aminobutanoate [periplasm] + ATP [cytosol] + H2O [cytosol] → 4-Aminobutanoate [cytosol] + ADP [cytosol] + H+ [cytosol] + Phosphate [cytosol]
   Genes: bin_101_peg_1745 and bin_101_peg_2008

2. L Alaninylglutamate  LalaLglu  transport via ABC system  periplasm
   L-alanine-L-glutamate [periplasm] + ATP [cytosol] + H2O [cytosol] → L-alanine-L-glutamate [cytosol] + ADP [cytosol] + H+ [cytosol] + Phosphate [cytosol]
   Genes: (bin_101_peg_1211 and bin_101_peg_478 and bin_101_peg_512) or (bin_101_peg_1211 and bin_101_peg_512 and bin_101_peg_785)

3. Urea transport via ABC system (periplasm)
   ATP [cytosol] + H2O [cytosol] + Urea [periplasm] → ADP [cytosol] + H+ [cytosol] + Phosphate [cytosol] + Urea [cytosol]
   Genes: (bin_101_peg_720 and bin_101_peg_721 and bin_101_peg_722 and bin_101_peg_723) or (bin_101_peg_720 and bin_101_peg_721 and bin_101_peg_722 and bin_101_peg_724)
   Rhea 32803, 32804; MetaNetX MNXR105155

Subsystem: Transport, ABC system